Pyruvate metabolism in an organism or community that the file does not name
Subsystem of SRR9274611.asm1 (Gibbons-Lab/2021_microbiome_course_data), a genome-scale metabolic model of an organism or community that the file does not name. It holds 20 reactions and 25 genes.
The model file names no subsystems; reactions are grouped by the subsystem or pathway that their identifiers have in BiGG, VMH, KEGG or MetaCyc, so a group may be only a fragment of its pathway.

1. AADb
   Acetate + ATP <=> Acetyl-adenylate + Diphosphate  (cytosol)
   Genes: k141_133_42 or k141_317_13

2. AADa
   Acetyl-adenylate + CoA <=> Acetyl-CoA + AMP  (cytosol)
   Genes: k141_133_42 or k141_317_13

3. Acetaldehyde dehydrogenase (acetylating), EC 1.2.1.10
   Acetaldehyde + CoA + NAD+ <=> Acetyl-CoA + H+ + NADH  (cytosol)
   Genes: k141_133_29
   Rhea 23288, 23289; KEGG R00228; MetaNetX MNXR95210

4. Phosphotransacetylase, EC 2.3.1.8
   Acetyl-CoA + Phosphate <=> Acetyl phosphate + CoA  (cytosol)
   Genes: k141_133_110 or k141_266_9
   Rhea 19521, 19522; KEGG R00230; MetaNetX MNXR103319

5. Acetate kinase, EC 2.7.2.1, 2.7.2.15
   Acetate + ATP <=> Acetyl phosphate + ADP  (cytosol)
   Genes: k141_133_109 or k141_202_30
   Rhea 11352, 11353; KEGG R00315; MetaNetX MNXR95269

6. Succinyl-CoA:acetate CoA transferase, EC 2.8.3.18
   Acetate + Succinyl-CoA <=> Acetyl-CoA + Succinate  (cytosol)
   Genes: k141_58_57
   Rhea 35711, 35712; KEGG R10343; MetaNetX MNXR104636

7. 2-alpha-Hydroxyethylthiamine diphosphate lipoamide
   Hydroxy ethyl Thiamin diphosphate + Lipoamide <=> S-Acetyldihydrolipoamide + Thiamine diphosphate  (cytosol)
   Genes: k141_114_63

8. Acetyl-CoA synthetase, EC 6.2.1.1
   Acetate + ATP + CoA => Acetyl-CoA + AMP + Diphosphate  (cytosol)
   Genes: k141_133_42 or k141_317_13
   Rhea 23176, 23177; KEGG R00235; MetaNetX MNXR95413

9. Aldose reductase (acetol)
   Acetol cytosol + H+ + NADPH => (S)-Propane-1,2-diol + NADP+  (cytosol)
   Genes: k141_276_146
   MetaNetX MNXR95789

10. D-Lactaldehyde NAD+ oxidoreductase (glutathione-formylating)
   Reduced glutathione + D-Lactaldehyde + NAD+ <=> H+ + (R)-S-Lactoylglutathione + NADH  (cytosol)
   KEGG R03082; MetaNetX MNXR101009

11. Lactate racemase, EC 5.1.2.1
   L-Lactate <=> D-Lactate  (cytosol)
   Rhea 10960, 10961; KEGG R01450; MetaNetX MNXR101281

12. D-lactate dehydrogenase, EC 1.1.1.28
   D-Lactate + NAD+ <=> H+ + NADH + Pyruvate  (cytosol)
   Genes: k141_18_345 or k141_66_6
   Rhea 16369, 16370; KEGG R00704; MetaNetX MNXR101037

13. Pyruvate formate lyase, EC 2.3.1.54
   CoA + Pyruvate => Acetyl-CoA + Formate  (cytosol)
   Genes: k141_101_10 or k141_25_96 or k141_25_97 or (k141_25_96 and k141_25_97)
   Rhea 11844, 11845; KEGG R00212; MetaNetX MNXR102514

14. Pyruvate flavodoxin oxidoreductase, EC 1.2.7.-, 1.2.7.1
   CoA + Flavodoxin (oxidized) - obsolete + H+ + Pyruvate => Acetyl-CoA + CO2 + Flavodoxin (reduced) - obsolete  (cytosol)
   Genes: (k141_114_62 and k141_15_5) or (k141_15_5 and k141_285_88)
   KEGG R10866; MetaNetX MNXR102515

15. Pyruvate oxidase
   H+ + O2 + Phosphate + Pyruvate => Acetyl phosphate + CO2 + Hydrogen peroxide  (cytosol)
   Genes: k141_260_43

16. Sodium transport out via ABC system, EC 3.6.3.15, 3.6.3.7
   ATP [cytosol] + H2O [cytosol] + Sodium [cytosol] => ADP [cytosol] + H+ [cytosol] + Sodium [extracellular space] + Phosphate [cytosol]
   Genes: k141_65_88 or (k141_285_172 and k141_285_173)
   Rhea 14633, 14634; MetaNetX MNXR101802

17. Oxaloacetate decarboxylase, EC 1.1.1.38, 1.1.1.40, 4.1.1.3
   H+ + Oxaloacetate => CO2 + Pyruvate  (cytosol)
   Genes: k141_266_9 or k141_293_62
   Rhea 15641, 15642; KEGG R00217; MetaNetX MNXR102097

18. Oxaloacetate decarboxylase sodium pump
   H+ [cytosol] + 2 Sodium [cytosol] + Oxaloacetate [cytosol] => CO2 [cytosol] + 2 Sodium [periplasm] + Pyruvate [cytosol]
   Genes: k141_148_28 and k141_293_62
   MetaNetX MNXR102098

19. Alcohol dehydrogenase  reverse rxn  acetaldehyde   ethanol, EC 1.1.1.1, 1.1.1.71
   Acetaldehyde + H+ + NADH <=> Ethanol + NAD+  (cytosol)
   Genes: k141_133_29 or k141_142_4
   Rhea 25290, 25291; KEGG R00754; MetaNetX MNXR95725

20. Alcohol dehydrogenase (ethanol), EC 1.1.1.1, 1.1.1.71
   Ethanol + NAD+ <=> Acetaldehyde + H+ + NADH  (cytosol)
   Genes: k141_133_29 or k141_142_4
   Rhea 25290, 25291; KEGG R00754; MetaNetX MNXR95725

Genes: k141_133_42, k141_317_13, k141_133_29, k141_133_109, k141_202_30, k141_114_63, k141_142_4, k141_276_146, k141_18_345, k141_66_6, k141_65_88, k141_285_172, k141_285_173, k141_266_9, k141_293_62, k141_148_28, k141_101_10, k141_25_96, k141_25_97, k141_114_62, k141_15_5, k141_285_88, k141_133_110, k141_260_43, k141_58_57